One subsystem of BiGGr 562_45680, a genome-scale metabolic model of Escherichia coli (genome 562.45680): 8 reactions and 2 genes.
The model file names no subsystems; reactions are grouped by the subsystem or pathway that their identifiers have in BiGG, VMH, KEGG or MetaCyc, so a group may be only a fragment of its pathway.

1. NADPHX dehydratase
   ADP(3-) + (S)-NADPHX(4-) -> adenosine 5'-monophosphate(2-) + hydron + NADPH(4-) + hydrogenphosphate  (cytosol)
   Genes: GJBCPOIP_00922

2. NADPH hydratase
   water + NADPH(4-) -> (R)-NADPHX(4-)  (cytosol)
   Genes: GJBCPOIP_03447

3. NADPHX epimerase
   (R)-NADPHX(4-) <-> (S)-NADPHX(4-)  (cytosol)
   Genes: GJBCPOIP_00922

4. NADPH hydratase
   water + NADPH(4-) -> (S)-NADPHX(4-)  (cytosol)
   Genes: GJBCPOIP_03447

5. NADH hydratase
   water + NADH(2-) -> (R)-NADHX(2-)  (cytosol)
   Genes: GJBCPOIP_03447

6. NADHX epimerase
   (S)-NADHX(2-) <-> (R)-NADHX(2-)  (cytosol)
   Genes: GJBCPOIP_00922

7. NADHX dehydratase
   ADP(3-) + (S)-NADHX(2-) -> adenosine 5'-monophosphate(2-) + hydron + NADH(2-) + hydrogenphosphate  (cytosol)
   Genes: GJBCPOIP_00922

8. NADH hydratase
   water + NADH(2-) -> (S)-NADHX(2-)  (cytosol)
   Genes: GJBCPOIP_03447

Genes: GJBCPOIP_00922, GJBCPOIP_03447

Subsystem: Metabolite Repair